# Metabolic pathways - Pseudonocardia autotrophica (part 5 of 9)
KEGG pathway paut01100
Organism: Pseudonocardia autotrophica (Prokaryotes > Bacteria > Actinomycetota > Pseudonocardia)
The steps and any description are KEGG's general ones. This genome's genes are matched to them by orthology.

Assimilatory sulfate reduction, sulfate => H2S (module M00176, partly present)
(2) Adenylyl sulfate <=> 3'-Phosphoadenylyl sulfate. Reaction R00509. No gene is listed for this step.
(3) 3'-Phosphoadenylyl sulfate <=> Sulfite. Thioredoxin + 3'-Phosphoadenylyl sulfate <=> Thioredoxin disulfide + Sulfite + Adenosine 3',5'-bisphosphate (R02021, EC 1.8.4.8). Catalysed by phosphoadenosine phosphosulfate reductase: cysH (Pdca_46810).
(4) Sulfite <=> Hydrogen sulfide. Hydrogen sulfide + 3 NADP+ + 3 H2O <=> Sulfite + 3 NADPH + 3 H+ (R00858, EC 1.8.1.2). Catalysed by sulfite reductase (NADPH) flavoprotein alpha-component: Pdca_51940. Alternatively: Hydrogen sulfide + 6 Oxidized ferredoxin + 3 H2O <=> Sulfite + 6 Reduced ferredoxin + 6 H+ (R00859, EC 1.8.7.1). Catalysed by sulfite reductase (ferredoxin): nirA (Pdca_46790).

Benzoate degradation, cyclohexanecarboxylic acid =>pimeloyl-CoA (module M00540, partly present)
(1) Cyclohexane-1-carboxylate <=> Cyclohexane-1-carbonyl-CoA. Cyclohexane-1-carboxylate + CoA + ATP <=> Cyclohexane-1-carbonyl-CoA + AMP + Diphosphate (R05620, EC 6.2.1.-). Catalysed by cyclohexanecarboxylate-CoA ligase: Pdca_39870.
(2) Cyclohexane-1-carbonyl-CoA <=> Cyclohex-1-ene-1-carbonyl-CoA. Cyclohexane-1-carbonyl-CoA + Acceptor <=> Cyclohex-1-ene-1-carbonyl-CoA + Reduced acceptor (R05619, EC 1.3.-.-). Catalysed by cyclohexanecarboxyl-CoA dehydrogenase: Pdca_60280.
(3) Cyclohex-1-ene-1-carbonyl-CoA <=> 2-Hydroxycyclohexane-1-carbonyl-CoA. Reaction R05600. No gene is listed for this step.
(4) 2-Hydroxycyclohexane-1-carbonyl-CoA <=> 2-Oxocyclohexane-1-carbonyl-CoA. 2-Hydroxycyclohexane-1-carbonyl-CoA + NAD+ <=> 2-Oxocyclohexane-1-carbonyl-CoA + NADH + H+ (R05582, EC 1.1.1.-). Catalysed by 2-hydroxycyclohexanecarboxyl-CoA dehydrogenase: fabG3_2 (Pdca_29450), Pdca_38010, Pdca_39690, Pdca_60290.
(5) 2-Oxocyclohexane-1-carbonyl-CoA <=> Pimeloyl-CoA. 2-Oxocyclohexane-1-carbonyl-CoA + H2O <=> Pimeloyl-CoA (R05592, EC 3.1.2.-). Catalysed by 2-ketocyclohexanecarboxyl-CoA hydrolase: menB_1 (Pdca_39590).

Nicotinate degradation, nicotinate => fumarate (module M00622, partly present)
(1) Nicotinate <=> 6-Hydroxynicotinate. Reaction R09473. No gene is listed for this step.
(2) 6-Hydroxynicotinate <=> 2,5-Dihydroxypyridine. Reaction R08764. No gene is listed for this step.
(3) 2,5-Dihydroxypyridine <=> N-Formylmaleamic acid. 2,5-Dihydroxypyridine + Oxygen <=> N-Formylmaleamic acid (R09125, EC 1.13.11.9). Catalysed by 2,5-dihydroxypyridine 5,6-dioxygenase: Pdca_13590.
(4) N-Formylmaleamic acid <=> Maleamate. N-Formylmaleamic acid + H2O <=> Maleamate + Formate (R09126, EC 3.5.1.106). Catalysed by N-formylmaleamate deformylase: Pdca_13690.
(5) Maleamate <=> Maleic acid. Maleic acid + Ammonia <=> Maleamate + H2O (R03540, EC 3.5.1.107). Catalysed by maleamate amidohydrolase: Pdca_13700.
(6) Maleic acid <=> Fumarate (R01087, EC 5.2.1.1). Catalysed by maleate isomerase: maiA_1 (Pdca_13600), maiA_2 (Pdca_21660).

Fatty acid biosynthesis, initiation (module M00082, partly present)
(1) Acetyl-CoA <=> Malonyl-CoA. ATP + Acetyl-CoA + HCO3- <=> ADP + Orthophosphate + Malonyl-CoA (R00742, EC 6.4.1.2). Catalysed by acetyl-CoA carboxylase, biotin carboxylase subunit: Pdca_34550; acetyl-CoA carboxylase biotin carboxyl carrier protein: Pdca_34560; acetyl-CoA/propionyl-CoA/long-chain acyl-CoA carboxylase, biotin carboxylase, biotin carboxyl carrier protein: Pdca_56850.
(2) Malonyl-CoA <=> Malonyl-[acyl-carrier protein]. Malonyl-CoA + Acyl-carrier protein <=> CoA + Malonyl-[acyl-carrier protein] (R01626, EC 2.3.1.39). Catalysed by [acyl-carrier-protein] S-malonyltransferase: Pdca_20620.
(3) From the substrate of step 1: Acetyl-CoA <=> Acetyl-[acyl-carrier protein]. Reaction R01624. No gene is listed for this step.
(4) Acetyl-[acyl-carrier protein] + Malonyl-[acyl-carrier protein] <=> Acetoacetyl-[acp]. Acetyl-[acyl-carrier protein] + Malonyl-[acyl-carrier protein] <=> Acetoacetyl-[acp] + CO2 + Acyl-carrier protein (R04355, EC 2.3.1.179). Catalysed by 3-oxoacyl-[acyl-carrier-protein] synthase II: fabF (Pdca_20590).
* Alternative to steps 3-4: Acetyl-CoA + Malonyl-[acyl-carrier protein] <=> Acetoacetyl-[acp]. Acetyl-CoA + Malonyl-[acyl-carrier protein] <=> Acetoacetyl-[acp] + CoA + CO2 (R10707, EC 2.3.1.180). Catalysed by 3-oxoacyl-[acyl-carrier-protein] synthase III: Pdca_14870, fabH (Pdca_20610), Pdca_26220, Pdca_26320.

Molybdenum cofactor biosynthesis, GTP => molybdenum cofactor (module M00880, partly present)
(1) GTP <=> (8S)-3',8-Cyclo-7,8-dihydroguanosine 5'-triphosphate. GTP + S-Adenosyl-L-methionine + Reduced acceptor <=> (8S)-3',8-Cyclo-7,8-dihydroguanosine 5'-triphosphate + 5'-Deoxyadenosine + L-Methionine + Acceptor (R09394, EC 4.1.99.22). Catalysed by GTP 3',8-cyclase: moaA (Pdca_61240).
(2) (8S)-3',8-Cyclo-7,8-dihydroguanosine 5'-triphosphate <=> Precursor Z. (8S)-3',8-Cyclo-7,8-dihydroguanosine 5'-triphosphate + H2O <=> Precursor Z + Diphosphate (R11372, EC 4.6.1.17). Catalysed by cyclic pyranopterin monophosphate synthase: moaC (Pdca_62570).
(3) Precursor Z <=> Molybdopterin. Precursor Z + 2 Thiocarboxy-[sulfur-carrier protein] <=> Molybdopterin + 2 Sulfur-carrier protein (R09395, EC 2.8.1.12). Catalysed by molybdopterin synthase catalytic subunit: Pdca_62590.
(4) Molybdopterin <=> Adenylated molybdopterin. Reaction R09726. No gene is listed for this step.
(5) Adenylated molybdopterin <=> Molybdoenzyme molybdenum cofactor. Adenylated molybdopterin + Molybdate <=> Molybdoenzyme molybdenum cofactor + AMP + H2O (R09735, EC 2.10.1.1). Catalysed by molybdopterin molybdotransferase: moeA_1 (Pdca_09120), moeA_2 (Pdca_62420).

Proline metabolism (module M00972, partly present)
(1) L-Ornithine <=> L-Glutamate 5-semialdehyde. L-Ornithine + 2-Oxoglutarate <=> L-Glutamate 5-semialdehyde + L-Glutamate (R00667, EC 2.6.1.13). Catalysed by ornithine--oxo-acid transaminase: Pdca_60780.
(2) L-Glutamate 5-semialdehyde <=> (S)-1-Pyrroline-5-carboxylate. L-Glutamate 5-semialdehyde <=> (S)-1-Pyrroline-5-carboxylate + H2O (R03314). Non-enzymatic.
(3) (S)-1-Pyrroline-5-carboxylate <=> L-Proline. L-Proline + NAD+ <=> (S)-1-Pyrroline-5-carboxylate + NADH + H+ (R01248, EC 1.5.1.2). Catalysed by pyrroline-5-carboxylate reductase: proC. Alternatively: Reaction R01251 (proC), as in step 4 of module M00015.
(4) L-Proline <=> (S)-1-Pyrroline-5-carboxylate. Reaction R01253 (Pdca_25460), as in step 1 of module M00970.

Ergothioneine biosynthesis, bacteria, histidine => ergothioneine (module M01062, partly present)
(1) L-Glutamate + L-Cysteine <=> gamma-L-Glutamyl-L-cysteine. ATP + L-Glutamate + L-Cysteine <=> ADP + Orthophosphate + gamma-L-Glutamyl-L-cysteine (R00894, EC 6.3.2.2). Catalysed by glutamate---cysteine ligase: Pdca_32220; glutamate---cysteine ligase / carboxylate-amine ligase: Pdca_52540.
(2) New starting compound: L-Histidine <=> Hercynine. L-Histidine + 3 S-Adenosyl-L-methionine + H+ <=> Hercynine + 3 S-Adenosyl-L-homocysteine (R01169, EC 2.1.1.44). Catalysed by L-histidine Nalpha-methyltransferase: Pdca_32250, Pdca_32260.
(3) gamma-L-Glutamyl-L-cysteine + Hercynine <=> gamma-L-Glutamyl-S-(hercyn-2-yl)-L-cysteine S-oxide. Hercynine + gamma-L-Glutamyl-L-cysteine + Oxygen <=> gamma-L-Glutamyl-S-(hercyn-2-yl)-L-cysteine S-oxide + H2O (R11013, EC 1.14.99.50). Catalysed by gamma-glutamyl hercynylcysteine S-oxide synthase: egtB (Pdca_32230).
(4) gamma-L-Glutamyl-S-(hercyn-2-yl)-L-cysteine S-oxide <=> S-(Hercyn-2-yl)-L-cysteine S-oxide. gamma-L-Glutamyl-S-(hercyn-2-yl)-L-cysteine S-oxide + H2O <=> S-(Hercyn-2-yl)-L-cysteine S-oxide + L-Glutamate (R11021, EC 3.5.1.118). Catalysed by gamma-glutamyl hercynylcysteine S-oxide hydrolase: egtC (Pdca_32240).
(5) S-(Hercyn-2-yl)-L-cysteine S-oxide <=> Ergothioneine. Reaction R11023. No gene is listed for this step.

Phenylalanine biosynthesis, chorismate => phenylpyruvate => phenylalanine (module M00024, partly present)
(1) Chorismate <=> Prephenate (R01715, EC 5.4.99.5). Catalysed by chorismate mutase: Pdca_13580, Pdca_57510; chorismate mutase: Pdca_40460.
(2) Prephenate <=> Phenylpyruvate. Prephenate <=> Phenylpyruvate + H2O + CO2 (R01373, EC 4.2.1.51). Catalysed by prephenate dehydratase: pheA (Pdca_01140).
(3) Phenylpyruvate <=> L-Phenylalanine. L-Phenylalanine + 2-Oxoglutarate <=> Phenylpyruvate + L-Glutamate (R00694, EC 2.6.1.9). Catalysed by histidinol-phosphate aminotransferase: hisC_1, hisC_2, hisC_3.

Coenzyme M biosynthesis (module M00358, partly present)
(1) Phosphoenolpyruvate <=> (2R)-O-Phospho-3-sulfolactate. (2R)-O-Phospho-3-sulfolactate <=> Sulfite + Phosphoenolpyruvate (R07476, EC 4.4.1.19). Catalysed by phosphosulfolactate synthase: Pdca_54820.
(2) (2R)-O-Phospho-3-sulfolactate <=> (2R)-3-Sulfolactate. (2R)-O-Phospho-3-sulfolactate + H2O <=> (2R)-3-Sulfolactate + Orthophosphate (R05789, EC 3.1.3.71). Catalysed by 2-phosphosulfolactate phosphatase: Pdca_34460.
(3) (2R)-3-Sulfolactate <=> 3-Sulfopyruvate. (2R)-3-Sulfolactate + NAD+ <=> 3-Sulfopyruvate + NADH + H+ (R07136, EC 1.1.1.37). Catalysed by malate dehydrogenase: mdh, Pdca_49360.
(4) 3-Sulfopyruvate <=> Sulfoacetaldehyde. Reaction R05774. No gene is listed for this step.
(5) Sulfoacetaldehyde <=> Coenzyme M. Reaction R09153. No gene is listed for this step.

Methionine degradation (module M00035, partly present)
(1) L-Methionine <=> S-Adenosyl-L-methionine. Orthophosphate + Diphosphate + S-Adenosyl-L-methionine <=> ATP + L-Methionine + H2O (R00177, EC 2.5.1.6). Catalysed by S-adenosylmethionine synthetase: metK_1 (Pdca_31550), metK_2 (Pdca_65150).
(2) S-Adenosyl-L-methionine <=> S-Adenosyl-L-homocysteine. Reaction R04858. No gene is listed for this step.
(3) S-Adenosyl-L-homocysteine <=> L-Homocysteine. S-Adenosyl-L-homocysteine + H2O <=> Adenosine + L-Homocysteine (R00192, EC 3.13.2.1). Catalysed by adenosylhomocysteinase: ahcY_1 (Pdca_56300), ahcY_2 (Pdca_65140).
(4) L-Serine + L-Homocysteine <=> L-Cystathionine. Reaction R01290 (Pdca_10470), as in step 1 of module M00338.

C1-unit interconversion, prokaryotes (module M00140, partly present)
(1) Tetrahydrofolate <=> 5,10-Methylenetetrahydrofolate. Reaction R00945 (glyA_1, glyA_2, glyA_3), as in step 6 of module M00532.
(2) 5,10-Methylenetetrahydrofolate <=> 5,10-Methenyltetrahydrofolate. 5,10-Methylenetetrahydrofolate + NADP+ <=> 5,10-Methenyltetrahydrofolate + NADPH (R01220, EC 1.5.1.5). Catalysed by methylenetetrahydrofolate dehydrogenase (NADP+) / methenyltetrahydrofolate cyclohydrolase: folD_1 (Pdca_04050), folD_2 (Pdca_09700), folD_3 (Pdca_14230), folD_4 (Pdca_57350).
(3) 5,10-Methenyltetrahydrofolate <=> 10-Formyltetrahydrofolate. 5,10-Methenyltetrahydrofolate + H2O <=> 10-Formyltetrahydrofolate + H+ (R01655, EC 3.5.4.9). Catalysed by methylenetetrahydrofolate dehydrogenase (NADP+) / methenyltetrahydrofolate cyclohydrolase: folD_1, folD_2, folD_3, folD_4; methenyltetrahydrofolate cyclohydrolase: Pdca_14220.
(4) 10-Formyltetrahydrofolate <=> Tetrahydrofolate. Reaction R00943. No gene is listed for this step.

Isoleucine biosynthesis, pyruvate => 2-oxobutanoate (module M00535, partly present)
(1) Pyruvate <=> (R)-2-Methylmalate. Reaction R07399. No gene is listed for this step.
(2) (R)-2-Methylmalate <=> 2-Methylmaleate. (R)-2-Methylmalate <=> 2-Methylmaleate + H2O (R03896, EC 4.2.1.35). Catalysed by 3-isopropylmalate/(R)-2-methylmalate dehydratase large subunit: leuC; 3-isopropylmalate/(R)-2-methylmalate dehydratase small subunit: leuD.
(3) 2-Methylmaleate <=> D-erythro-3-Methylmalate. 2-Methylmaleate + H2O <=> D-erythro-3-Methylmalate (R03898, EC 4.2.1.35). Catalysed by 3-isopropylmalate/(R)-2-methylmalate dehydratase large subunit: leuC; 3-isopropylmalate/(R)-2-methylmalate dehydratase small subunit: leuD.
(4) D-erythro-3-Methylmalate <=> 2-Oxobutanoate. 2-Oxobutanoate + CO2 + NADH + H+ <=> D-erythro-3-Methylmalate + NAD+ (R00994, EC 1.1.1.85). Catalysed by 3-isopropylmalate dehydrogenase: leuB_1, leuB_3.

Guanine ribonucleotide degradation, GMP => Urate (module M00959, partly present)
(1) GMP <=> Guanosine. GMP + H2O <=> Guanosine + Orthophosphate (R01227, EC 3.1.3.5). Catalysed by 5'-nucleotidase: Pdca_14320; 5'-nucleotidase: nagD; 5'/3'-nucleotidase: surE.
(2) Guanosine <=> Guanine. Guanosine + Orthophosphate <=> Guanine + alpha-D-Ribose 1-phosphate (R02147, EC 2.4.2.1). Catalysed by purine-nucleoside phosphorylase: punA; purine-nucleoside/S-methyl-5'-thioadenosine phosphorylase / adenosine deaminase: yfiH.
(3) Guanine <=> Xanthine. Reaction R01676. No gene is listed for this step.
(4) Xanthine <=> Urate. Reaction R02103 (Pdca_50830, Pdca_67100, Pdca_50840, Pdca_67110, Pdca_50850), as in step 7 of module M00958.

Thiamine salvage pathway, HMP/HET => TMP (module M00899, partly present)
(1) 5-(2-Hydroxyethyl)-4-methylthiazole <=> 4-Methyl-5-(2-phosphooxyethyl)thiazole. Reaction R04448. No gene is listed for this step.
(2) New starting compound: 4-Amino-5-hydroxymethyl-2-methylpyrimidine <=> 4-Amino-2-methyl-5-(phosphooxymethyl)pyrimidine. ATP + 4-Amino-5-hydroxymethyl-2-methylpyrimidine <=> ADP + 4-Amino-2-methyl-5-(phosphooxymethyl)pyrimidine (R03471, EC 2.7.1.49). Catalysed by hydroxymethylpyrimidine/phosphomethylpyrimidine kinase: thiD.
(3) 4-Amino-2-methyl-5-(phosphooxymethyl)pyrimidine <=> 4-Amino-5-hydroxymethyl-2-methylpyrimidine diphosphate. Reaction R04509 (thiD), as in step 7 of module M00895.
(4) 4-Amino-5-hydroxymethyl-2-methylpyrimidine diphosphate + 4-Methyl-5-(2-phosphooxyethyl)thiazole <=> Thiamin monophosphate. 4-Amino-5-hydroxymethyl-2-methylpyrimidine diphosphate + 4-Methyl-5-(2-phosphooxyethyl)thiazole <=> Diphosphate + Thiamin monophosphate (R03223, EC 2.5.1.3). Catalysed by thiamine-phosphate pyrophosphorylase: thiE.

Assimilatory nitrate reduction, nitrate => ammonia (module M00531, partly present)
(1) Nitrate <=> Nitrite. Nitrite + Acceptor + H2O <=> Nitrate + Reduced acceptor (R00798, EC 1.7.99.-). Catalysed by assimilatory nitrate reductase electron transfer subunit: nasC (Pdca_11960); assimilatory nitrate reductase catalytic subunit: nasA (Pdca_11910).
(2) Nitrite <=> Ammonia. Ammonia + 3 NAD+ + 2 H2O <=> Nitrite + 3 NADH + 3 H+ (R00787, EC 1.7.1.15). Catalysed by nitrite reductase (NADH) large subunit: nasB (Pdca_11970); nitrite reductase (NADH) small subunit: Pdca_11980.

Glycogen degradation, glycogen => glucose-6P (module M00855, partly present)
(1) Starch <=> D-Glucose 1-phosphate. Starch + Orthophosphate <=> Amylose + D-Glucose 1-phosphate (R02111, EC 2.4.1.1). Catalysed by glycogen phosphorylase: glgP (Pdca_54240); 4-alpha-glucanotransferase: malQ (Pdca_06450).
(2) D-Glucose 1-phosphate <=> D-Glucose 6-phosphate (R08639, EC 5.4.2.2). Catalysed by phosphoglucomutase: Pdca_35510.

Sulfoquinovose degradation, sulfoglycolytic Embden-Meyerhof pathway, beta-sulfoquinovose => (S)-DHPS (module M01049, partly present)
(1) 6-Sulfo-beta-D-quinovose <=> 6-Deoxy-6-sulfo-D-fructose. Reaction R10765. No gene is listed for this step.
(2) 6-Deoxy-6-sulfo-D-fructose <=> 6-Deoxy-6-sulfo-D-fructose 1-phosphate. ATP + 6-Deoxy-6-sulfo-D-fructose <=> ADP + 6-Deoxy-6-sulfo-D-fructose 1-phosphate (R10970, EC 2.7.1.184). Catalysed by sulfofructose kinase: Pdca_49510.
(3) 6-Deoxy-6-sulfo-D-fructose 1-phosphate <=> (2S)-3-Sulfolactaldehyde. 6-Deoxy-6-sulfo-D-fructose 1-phosphate <=> Glycerone phosphate + (2S)-3-Sulfolactaldehyde (R10760, EC 4.1.2.57). Catalysed by sulfofructosephosphate aldolase: yihT (Pdca_49500).
(4) (2S)-3-Sulfolactaldehyde <=> (2S)-2,3-Dihydroxypropane-1-sulfonate. Reaction R10719. No gene is listed for this step.

Zeaxanthin biosynthesis, lycopene => beta-carotene => zeaxanthin (module M01045, partly present)
(1) Lycopene <=> gamma-Carotene (R05341, EC 5.5.1.19). Catalysed by lycopene beta-cyclase: Pdca_32160.
(2) gamma-Carotene <=> beta-Carotene (R03824, EC 5.5.1.19). Catalysed by lycopene beta-cyclase: Pdca_32160.
(3) beta-Carotene => beta-Cryptoxanthin. Reaction R07558. No gene is listed for this step.
(4) beta-Cryptoxanthin => Zeaxanthin. Reaction R07559. No gene is listed for this step.

Further reactions
* Acetoacetyl-[acp] <=> (3R)-3-Hydroxybutanoyl-[acyl-carrier protein]. (3R)-3-Hydroxybutanoyl-[acyl-carrier protein] + NADP+ <=> Acetoacetyl-[acp] + NADPH + H+ (R04533, EC 1.1.1.100). Catalysed by 3-oxoacyl-[acyl-carrier protein] reductase: Pdca_03710, Pdca_07740, Pdca_08170, fabG_2 (Pdca_08300), fabG_4 (Pdca_19350), fabG_5 (Pdca_25010), fabG_6 (Pdca_25130), Pdca_26420, Pdca_32750, Pdca_35380, Pdca_37160, Pdca_39730, Pdca_47730, Pdca_49040, Pdca_53840, fabG_12 (Pdca_64400).
* Butyryl-[acp] + Malonyl-[acyl-carrier protein] <=> 3-Oxohexanoyl-[acp]. Butyryl-[acp] + Malonyl-[acyl-carrier protein] <=> 3-Oxohexanoyl-[acp] + CO2 + Acyl-carrier protein (R04952, EC 2.3.1.179). Catalysed by 3-oxoacyl-[acyl-carrier-protein] synthase II: fabF.
* 3-Oxohexanoyl-[acp] <=> (3R)-3-Hydroxyhexanoyl-[acyl-carrier protein]. (3R)-3-Hydroxyhexanoyl-[acyl-carrier protein] + NADP+ <=> 3-Oxohexanoyl-[acp] + NADPH + H+ (R04953, EC 1.1.1.100). Catalysed by 3-oxoacyl-[acyl-carrier protein] reductase: Pdca_03710, Pdca_07740, Pdca_08170, fabG_2, fabG_4, fabG_5, fabG_6, Pdca_26420, Pdca_32750, Pdca_35380, Pdca_37160, Pdca_39730, Pdca_47730, Pdca_49040, Pdca_53840, fabG_12.
* Hexanoyl-[acp] + Malonyl-[acyl-carrier protein] <=> 3-Oxooctanoyl-[acp]. Hexanoyl-[acp] + Malonyl-[acyl-carrier protein] <=> 3-Oxooctanoyl-[acp] + CO2 + Acyl-carrier protein (R04957, EC 2.3.1.179). Catalysed by 3-oxoacyl-[acyl-carrier-protein] synthase II: fabF.
* 3-Oxooctanoyl-[acp] <=> (3R)-3-Hydroxyoctanoyl-[acyl-carrier protein]. (3R)-3-Hydroxyoctanoyl-[acyl-carrier protein] + NADP+ <=> 3-Oxooctanoyl-[acp] + NADPH + H+ (R04536, EC 1.1.1.100). Catalysed by 3-oxoacyl-[acyl-carrier protein] reductase: Pdca_03710, Pdca_07740, Pdca_08170, fabG_2, fabG_4, fabG_5, fabG_6, Pdca_26420, Pdca_32750, Pdca_35380, Pdca_37160, Pdca_39730, Pdca_47730, Pdca_49040, Pdca_53840, fabG_12.
* Octanoyl-[acp] + Malonyl-[acyl-carrier protein] <=> 3-Oxodecanoyl-[acp]. Octanoyl-[acp] + Malonyl-[acyl-carrier protein] <=> 3-Oxodecanoyl-[acp] + CO2 + Acyl-carrier protein (R04960, EC 2.3.1.179). Catalysed by 3-oxoacyl-[acyl-carrier-protein] synthase II: fabF.
* 3-Oxodecanoyl-[acp] <=> (3R)-3-Hydroxydecanoyl-[acyl-carrier protein]. (3R)-3-Hydroxydecanoyl-[acyl-carrier protein] + NADP+ <=> 3-Oxodecanoyl-[acp] + NADPH (R04534, EC 1.1.1.100). Catalysed by 3-oxoacyl-[acyl-carrier protein] reductase: Pdca_03710, Pdca_07740, Pdca_08170, fabG_2, fabG_4, fabG_5, fabG_6, Pdca_26420, Pdca_32750, Pdca_35380, Pdca_37160, Pdca_39730, Pdca_47730, Pdca_49040, Pdca_53840, fabG_12.
* Decanoyl-[acp] + Malonyl-[acyl-carrier protein] <=> 3-Oxododecanoyl-[acp]. Decanoyl-[acp] + Malonyl-[acyl-carrier protein] <=> 3-Oxododecanoyl-[acp] + CO2 + Acyl-carrier protein (R04963, EC 2.3.1.179). Catalysed by 3-oxoacyl-[acyl-carrier-protein] synthase II: fabF.
* 3-Oxododecanoyl-[acp] <=> (3R)-3-Hydroxydodecanoyl-[acyl-carrier protein]. (3R)-3-Hydroxydodecanoyl-[acyl-carrier protein] + NADP+ <=> 3-Oxododecanoyl-[acp] + NADPH + H+ (R04964, EC 1.1.1.100). Catalysed by 3-oxoacyl-[acyl-carrier protein] reductase: Pdca_03710, Pdca_07740, Pdca_08170, fabG_2, fabG_4, fabG_5, fabG_6, Pdca_26420, Pdca_32750, Pdca_35380, Pdca_37160, Pdca_39730, Pdca_47730, Pdca_49040, Pdca_53840, fabG_12.
* Dodecanoyl-[acyl-carrier protein] + Malonyl-[acyl-carrier protein] <=> 3-Oxotetradecanoyl-[acp]. Dodecanoyl-[acyl-carrier protein] + Malonyl-[acyl-carrier protein] <=> 3-Oxotetradecanoyl-[acp] + CO2 + Acyl-carrier protein (R04726, EC 2.3.1.179). Catalysed by 3-oxoacyl-[acyl-carrier-protein] synthase II: fabF.
* 3-Oxotetradecanoyl-[acp] <=> (3R)-3-Hydroxytetradecanoyl-[acyl-carrier protein]. (3R)-3-Hydroxytetradecanoyl-[acyl-carrier protein] + NADP+ <=> 3-Oxotetradecanoyl-[acp] + NADPH + H+ (R04566, EC 1.1.1.100). Catalysed by 3-oxoacyl-[acyl-carrier protein] reductase: Pdca_03710, Pdca_07740, Pdca_08170, fabG_2, fabG_4, fabG_5, fabG_6, Pdca_26420, Pdca_32750, Pdca_35380, Pdca_37160, Pdca_39730, Pdca_47730, Pdca_49040, Pdca_53840, fabG_12.
* Tetradecanoyl-[acp] + Malonyl-[acyl-carrier protein] <=> 3-Oxohexadecanoyl-[acp]. Tetradecanoyl-[acp] + Malonyl-[acyl-carrier protein] <=> 3-Oxohexadecanoyl-[acp] + CO2 + Acyl-carrier protein (R04968, EC 2.3.1.179). Catalysed by 3-oxoacyl-[acyl-carrier-protein] synthase II: fabF.
* 3-Oxohexadecanoyl-[acp] <=> (3R)-3-Hydroxypalmitoyl-[acyl-carrier protein]. (3R)-3-Hydroxypalmitoyl-[acyl-carrier protein] + NADP+ <=> 3-Oxohexadecanoyl-[acp] + NADPH + H+ (R04543, EC 1.1.1.100). Catalysed by 3-oxoacyl-[acyl-carrier protein] reductase: Pdca_03710, Pdca_07740, Pdca_08170, fabG_2, fabG_4, fabG_5, fabG_6, Pdca_26420, Pdca_32750, Pdca_35380, Pdca_37160, Pdca_39730, Pdca_47730, Pdca_49040, Pdca_53840, fabG_12.
* (25R)-3alpha,7alpha,12alpha-Trihydroxy-5beta-cholestan-26-oyl-CoA <=> (25S)-3alpha,7alpha,12alpha-Trihydroxy-5beta-cholestan-26-oyl-CoA (R08734, EC 5.1.99.4). Catalysed by alpha-methylacyl-CoA racemase: Pdca_05820, Pdca_08290, mcr (Pdca_58860).
* (25R)-3alpha,7alpha-Dihydroxy-5beta-cholestanoyl-CoA <=> (25S)-3alpha,7alpha-Dihydroxy-5beta-cholestanoyl-CoA (R08739, EC 5.1.99.4). Catalysed by alpha-methylacyl-CoA racemase: Pdca_05820, Pdca_08290, mcr.
* 3-Oxopropanoate <=> 3-Hydroxypropanoate. 3-Hydroxypropanoate + NADP+ <=> 3-Oxopropanoate + NADPH + H+ (R09289, EC 1.1.1.-). Catalysed by 3-hydroxypropanoate dehydrogenase: Pdca_35640.
* 3-Hydroxypropionyl-CoA <=> Propenoyl-CoA. 3-Hydroxypropionyl-CoA <=> Propenoyl-CoA + H2O (R03045, EC 4.2.1.17). Catalysed by enoyl-CoA hydratase: paaG_9, paaG_11, Pdca_61730; 3-hydroxyacyl-CoA dehydrogenase / enoyl-CoA hydratase / 3-hydroxybutyryl-CoA epimerase: fadB_1.
* 2-Methylfumaryl-CoA <=> 3-Methylfumaryl-CoA (R09283, EC 5.4.1.3). Catalysed by 2-methylfumaryl-CoA isomerase: Pdca_37090.
* 3-Methylfumaryl-CoA <=> (3S)-Citramalyl-CoA. 3-Methylfumaryl-CoA + H2O <=> (3S)-Citramalyl-CoA (R09282, EC 4.2.1.153). Catalysed by 3-methylfumaryl-CoA hydratase: Pdca_37050.
* 7,9,12-Octaketide intermediate 3 <=> Octaketide bicyclic intermediate. 7,9,12-Octaketide intermediate 3 <=> Octaketide bicyclic intermediate + H2O (R09305, EC 4.-.-.-). Catalysed by cyclase: Pdca_03850.
* Long-chain trans-2-enoyl-[acyl-carrier protein] => Long-chain acyl-[acyl-carrier protein]. Long-chain acyl-[acyl-carrier protein] + NAD+ <=> Long-chain trans-2-enoyl-[acyl-carrier protein] + NADH + H+ (R13261, EC 1.3.1.118). Catalysed by meromycolic acid enoyl-[acyl-carrier protein] reductase: Pdca_24080, Pdca_32760.
* Very-long-chain trans-2-enoyl-[acyl-carrier protein] => Very-long-chain acyl-[acyl-carrier protein]. Very-long-chain acyl-[acyl-carrier protein] + NAD+ <=> Very-long-chain trans-2-enoyl-[acyl-carrier protein] + NADH + H+ (R13265, EC 1.3.1.118). Catalysed by meromycolic acid enoyl-[acyl-carrier protein] reductase: Pdca_24080, Pdca_32760.
* Ultra-long-chain mono-unsaturated trans-2-enoyl-[acyl-carrier protein] <=> Ultra-long-chain mono-unsaturated acyl-[acyl-carrier protein]. Ultra-long-chain mono-unsaturated acyl-[acyl-carrier protein] + NAD+ <=> Ultra-long-chain mono-unsaturated trans-2-enoyl-[acyl-carrier protein] + NADH + H+ (R13269, EC 1.3.1.118). Catalysed by meromycolic acid enoyl-[acyl-carrier protein] reductase: Pdca_24080, Pdca_32760.
* Ultra-long-chain di-unsaturated trans-2-enoyl-[acyl-carrier protein] <=> Ultra-long-chain di-unsaturated acyl-[acyl-carrier protein]. Ultra-long-chain di-unsaturated acyl-[acyl-carrier protein] + NAD+ <=> Ultra-long-chain di-unsaturated trans-2-enoyl-[acyl-carrier protein] + NADH + H+ (R13273, EC 1.3.1.118). Catalysed by meromycolic acid enoyl-[acyl-carrier protein] reductase: Pdca_24080, Pdca_32760.
* 2-Hydroxymuconate semialdehyde <=> 2-Hydroxy-2,4-pentadienoate. 2-Hydroxy-2,4-pentadienoate + Formate <=> 2-Hydroxymuconate semialdehyde + H2O (R02604, EC 3.7.1.9). Catalysed by 2-hydroxymuconate-semialdehyde hydrolase: Pdca_36310.
* 2-Hydroxy-5-methyl-cis,cis-muconic semialdehyde <=> 2-Hydroxy-cis-hex-2,4-dienoate. 2-Hydroxy-5-methyl-cis,cis-muconic semialdehyde + H2O <=> Formate + 2-Hydroxy-cis-hex-2,4-dienoate (R05865, EC 3.7.1.9). Catalysed by 2-hydroxymuconate-semialdehyde hydrolase: Pdca_36310.
* OPC8-CoA <=> trans-2-Enoyl-OPC8-CoA. OPC8-CoA + FAD <=> trans-2-Enoyl-OPC8-CoA + FADH2 (R07888, EC 1.3.3.6). Catalysed by acyl-CoA oxidase: Pdca_64430.
* 3-Oxo-OPC8-CoA <=> OPC6-CoA. OPC6-CoA + Acetyl-CoA <=> CoA + 3-Oxo-OPC8-CoA (R07891, EC 2.3.1.16). Catalysed by acetyl-CoA acyltransferase: fadA_1, fadA_2, Pdca_35890, Pdca_39720, fadA_3.
* OPC6-CoA <=> trans-2-Enoyl-OPC6-CoA. OPC6-CoA + FAD <=> trans-2-Enoyl-OPC6-CoA + FADH2 (R07892, EC 1.3.3.6). Catalysed by acyl-CoA oxidase: Pdca_64430.
* 3-Oxo-OPC6-CoA <=> OPC4-CoA. OPC4-CoA + Acetyl-CoA <=> CoA + 3-Oxo-OPC6-CoA (R07895, EC 2.3.1.16). Catalysed by acetyl-CoA acyltransferase: fadA_1, fadA_2, Pdca_35890, Pdca_39720, fadA_3.
* OPC4-CoA <=> trans-2-Enoyl-OPC4-CoA. OPC4-CoA + FAD <=> trans-2-Enoyl-OPC4-CoA + FADH2 (R07896, EC 1.3.3.6). Catalysed by acyl-CoA oxidase: Pdca_64430.
* 3-Oxo-OPC4-CoA <=> (+)-7-Isojasmonic acid CoA. (+)-7-Isojasmonic acid CoA + Acetyl-CoA <=> CoA + 3-Oxo-OPC4-CoA (R07899, EC 2.3.1.16). Catalysed by acetyl-CoA acyltransferase: fadA_1, fadA_2, Pdca_35890, Pdca_39720, fadA_3.
* Acetoacetyl-CoA <=> (R)-3-Hydroxybutanoyl-CoA. (R)-3-Hydroxybutanoyl-CoA + NADP+ <=> Acetoacetyl-CoA + NADPH + H+ (R01977, EC 1.1.1.36). Catalysed by acetoacetyl-CoA reductase: fabG_3 (Pdca_14850).
* (2S)-Ethylmalonyl-CoA <=> (2R)-Ethylmalonyl-CoA (R09979, EC 5.1.99.1). Catalysed by methylmalonyl-CoA/ethylmalonyl-CoA epimerase: mce.
* (2R)-Ethylmalonyl-CoA <=> (2S)-Methylsuccinyl-CoA (R09292, EC 5.4.99.63). Catalysed by ethylmalonyl-CoA mutase: Pdca_54640.
* 2-Oxoglutarate <=> L-Glutamate. L-Glutamate + NADP+ + H2O <=> 2-Oxoglutarate + Ammonia + NADPH + H+ (R00248, EC 1.4.1.13, 1.4.1.3, 1.4.1.4). Catalysed by glutamate dehydrogenase (NAD(P)+): Pdca_44190; glutamate dehydrogenase (NADP+): Pdca_20090; glutamate synthase (NADPH) large chain: gltB_1 (Pdca_48620), gltB_2 (Pdca_51950); glutamate synthase (NADPH) small chain: gltD (Pdca_48630).
* S-Adenosylmethioninamine <=> 5'-Methylthioadenosine. S-Adenosylmethioninamine + Putrescine <=> 5'-Methylthioadenosine + Spermidine (R01920, EC 2.5.1.16). Catalysed by spermidine synthase: Pdca_33130.
* 5'-Methylthioadenosine <=> S-Methyl-5-thio-D-ribose 1-phosphate. 5'-Methylthioadenosine + Orthophosphate <=> Adenine + S-Methyl-5-thio-D-ribose 1-phosphate (R01402, EC 2.4.2.28). Catalysed by purine-nucleoside/S-methyl-5'-thioadenosine phosphorylase / adenosine deaminase: yfiH.
* S-Methyl-5-thio-D-ribose 1-phosphate <=> S-Methyl-5-thio-D-ribulose 1-phosphate (R04420, EC 5.3.1.23). Catalysed by methylthioribose-1-phosphate isomerase: mtnA (Pdca_36340).
* Cobalt-sirohydrochlorin <=> Cobalt-factor III. Cobalt-sirohydrochlorin + S-Adenosyl-L-methionine <=> Cobalt-factor III + S-Adenosyl-L-homocysteine (R05808, EC 2.1.1.151). Catalysed by precorrin-2 C20-methyltransferase / precorrin-3B C17-methyltransferase: Pdca_27080.
* Cobalt-precorrin 4 <=> Cobalt-precorrin 5A. Cobalt-precorrin 4 + S-Adenosyl-L-methionine <=> Cobalt-precorrin 5A + S-Adenosyl-L-homocysteine (R05810, EC 2.1.1.271). Catalysed by precorrin-4/cobalt-precorrin-4 C11-methyltransferase: cobM.
* Cobalt-precorrin 5A <=> Cobalt-precorrin 5B. Cobalt-precorrin 5A + H2O <=> Cobalt-precorrin 5B + Acetaldehyde (R07772, EC 3.7.1.12). Catalysed by cobalt-precorrin 5A hydrolase: Pdca_43710.
* Cobalt-precorrin 6 <=> Cobalt-dihydro-precorrin 6. Cobalt-precorrin 6 + NADH + H+ <=> Cobalt-dihydro-precorrin 6 + NAD+ (R05812, EC 1.3.1.106). Catalysed by precorrin-6A/cobalt-precorrin-6A reductase: Pdca_27040.
* Cobalt-dihydro-precorrin 6 <=> Cobalt-precorrin 7. Cobalt-dihydro-precorrin 6 + S-Adenosyl-L-methionine <=> Cobalt-precorrin 7 + S-Adenosyl-L-homocysteine + CO2 (R07774, EC 2.1.1.196). Catalysed by precorrin-6B C5,15-methyltransferase / cobalt-precorrin-6B C5,C15-methyltransferase: Pdca_35780.
* Cobalt-precorrin 7 <=> Cobalt-precorrin 8. Cobalt-precorrin 7 + S-Adenosyl-L-methionine <=> Cobalt-precorrin 8 + S-Adenosyl-L-homocysteine (R07775, EC 2.1.1.289). Catalysed by precorrin-6B C5,15-methyltransferase / cobalt-precorrin-6B C5,C15-methyltransferase: Pdca_35780.
* Cobalt-precorrin 8 <=> Cobyrinate (R05814, EC 5.4.99.60). Catalysed by precorrin-8X/cobalt-precorrin-8 methylmutase: cobH.
* Cobyrinate <=> Cob(II)yrinate a,c diamide. Cobyrinate + 2 L-Glutamine + 2 ATP + 2 H2O <=> Cob(II)yrinate a,c diamide + 2 L-Glutamate + 2 ADP + 2 Orthophosphate (R05815, EC 6.3.5.11). Catalysed by cobyrinic acid a,c-diamide synthase: cobB_1.
* trans-Anhydromevalonate 5-phosphate <=> Isopentenyl phosphate. trans-Anhydromevalonate 5-phosphate <=> Isopentenyl phosphate + CO2 (R12895, EC 4.1.1.126). Catalysed by flavin prenyltransferase: ubiX (Pdca_67660).
* (5S,6S)-6-Amino-5-hydroxycyclohexa-1,3-diene-1-carboxylate <=> (1R,6S)-6-Amino-5-oxocyclohex-2-ene-1-carboxylate (R09707, EC 5.3.3.17). Catalysed by trans-2,3-dihydro-3-hydroxyanthranilate isomerase: Pdca_11570.
* 5-Methylphenazine-1-carboxylate <=> Pyocyanine. 5-Methylphenazine-1-carboxylate + NADH + Oxygen <=> Pyocyanine + NAD+ + CO2 + H2O (R11346, EC 1.14.13.218). Catalysed by 5-methylphenazine-1-carboxylate 1-monooxygenase: Pdca_23520.
* Dolichyl phosphate D-mannose + [Protein]-L-serine <=> (Man)1 (Ser/Thr)1. Dolichyl phosphate D-mannose + [Protein]-L-serine <=> Dolichyl phosphate + G13027 (R07620, EC 2.4.1.109). Catalysed by dolichyl-phosphate-mannose-protein mannosyltransferase: Pdca_09260.
* Delta1-Piperideine-2-carboxylate <=> L-Pipecolate. L-Pipecolate + NADP+ <=> Delta1-Piperideine-2-carboxylate + NADPH + H+ (R02203, EC 1.5.1.21). Catalysed by delta1-piperideine-2-carboxylate reductase: lhpD (Pdca_13340).
* L-2-Aminoadipate <=> 2-Oxoadipate. L-2-Aminoadipate + 2-Oxoglutarate <=> 2-Oxoadipate + L-Glutamate (R01939, EC 2.6.1.39). Catalysed by 2-aminoadipate transaminase: avtA.
* D-Glycerate <=> 2-Phospho-D-glycerate. D-Glycerate + ATP <=> 2-Phospho-D-glycerate + ADP (R08572, EC 2.7.1.165). Catalysed by glycerate 2-kinase: Pdca_24720.
* Malonyl-[acp] methyl ester <=> 3-Ketoglutaryl-[acp] methyl ester. Malonyl-[acp] methyl ester + Malonyl-[acyl-carrier protein] <=> 3-Ketoglutaryl-[acp] methyl ester + CO2 + Acyl-carrier protein (R10115, EC 2.3.1.179). Catalysed by 3-oxoacyl-[acyl-carrier-protein] synthase II: fabF.
* 3-Ketoglutaryl-[acp] methyl ester <=> 3-Hydroxyglutaryl-[acp] methyl ester. 3-Ketoglutaryl-[acp] methyl ester + NADPH + H+ <=> 3-Hydroxyglutaryl-[acp] methyl ester + NADP+ (R10116, EC 1.1.1.100). Catalysed by 3-oxoacyl-[acyl-carrier protein] reductase: Pdca_03710, Pdca_07740, Pdca_08170, fabG_2, fabG_4, fabG_5, fabG_6, Pdca_26420, Pdca_32750, Pdca_35380, Pdca_37160, Pdca_39730, Pdca_47730, Pdca_49040, Pdca_53840, fabG_12.
* Glutaryl-[acp] methyl ester <=> 3-Ketopimeloyl-[acp] methyl ester. Glutaryl-[acp] methyl ester + Malonyl-[acyl-carrier protein] <=> 3-Ketopimeloyl-[acp] methyl ester + CO2 + Acyl-carrier protein (R10119, EC 2.3.1.179). Catalysed by 3-oxoacyl-[acyl-carrier-protein] synthase II: fabF.
* 3-Ketopimeloyl-[acp] methyl ester <=> 3-Hydroxypimeloyl-[acp] methyl ester. 3-Ketopimeloyl-[acp] methyl ester + NADPH + H+ <=> 3-Hydroxypimeloyl-[acp] methyl ester + NADP+ (R10120, EC 1.1.1.100). Catalysed by 3-oxoacyl-[acyl-carrier protein] reductase: Pdca_03710, Pdca_07740, Pdca_08170, fabG_2, fabG_4, fabG_5, fabG_6, Pdca_26420, Pdca_32750, Pdca_35380, Pdca_37160, Pdca_39730, Pdca_47730, Pdca_49040, Pdca_53840, fabG_12.
* D-Ribulose 1-phosphate <=> Glycerone phosphate. D-Ribulose 1-phosphate <=> Glycerone phosphate + Glycolaldehyde (R12696, EC 4.1.2.17). Catalysed by L-fuculose-phosphate aldolase: Pdca_21410, fucA (Pdca_36350).
* 4-Hydroxy-3-polyprenylbenzoate <=> 2-Polyprenylphenol. 2-Polyprenylphenol + CO2 <=> 4-Hydroxy-3-polyprenylbenzoate (R04985, EC 4.1.1.98). Catalysed by flavin prenyltransferase: ubiX.
